Tyrosine metabolism in Streptococcus agalactiae STIR CD 14
Subsystem of AGORA2 Streptococcus agalactiae STIR CD 14, a genome-scale metabolic model of Streptococcus agalactiae STIR CD 14, version 2.01. It holds 3 reactions and 10 genes.

- 3,4-Dihydroxymandelaldehyde + H+ + NADH <-> 3,4-Dihydroxyphenylethyleneglycol + NAD+ in the cytosol. 3, 4-Dihydroxyphenylethyleneglycol:NAD+ Oxidoreductase (EC 1.1.1.1), encoded by QOR44_RS07990 [WP_001200719.1] or SAG0124_RS116665 or SAG0124_RS116660.
- ATP + H+ + Protein tyrosine <-> Protein Tyrosine Phosphate + ADP in the cytosol. ATP:[protein]-L-tyrosine O-phosphotransferase (receptor-type), encoded by WP_001215135.1 or WP_017647734.1 or WP_025195084.1 or WP_000162286.1 or WP_000728124.1.
- 2-Oxoglutarate + L-tyrosine <-> 3-(4-hydroxyphenyl)pyruvate + L-glutamate in the cytosol. Tyrosine Transaminase (EC 2.6.1.1, 2.6.1.5, 2.6.1.57, 2.6.1.9), encoded by 1154848.3.1425_21.peg or 1154848.3.946_18.peg.

Genes: QOR44_RS07990, SAG0124_RS116665, SAG0124_RS116660, WP_001215135.1, WP_017647734.1, WP_025195084.1, WP_000162286.1, WP_000728124.1, 1154848.3.1425_21.peg, 1154848.3.946_18.peg